bin24.fa_assembly.RAST.mdl (vicru93/Community-scale-metabolic-modelling-in-AD): Transport
Organism: an organism or community that the file does not name
26 reactions and 30 genes.
The model file names no subsystems; reactions are grouped by the subsystem or pathway that their identifiers have in BiGG, VMH, KEGG or MetaCyc, so a group may be only a fragment of its pathway.

- H+ [extracellular space] + 4-Hydroxybenzoate [extracellular space] ⇌ H+ [cytosol] + 4-Hydroxybenzoate [cytosol]. 4-Hydroxybenzoate transport via proton symport, encoded by bin24.fa_assembly.RAST.CDS.2160_mRNA and bin24.fa_assembly.RAST.CDS.2160. MetaNetX MNXR105109.
- H2O [cytosol] + ATP [cytosol] + Pb [cytosol] → ADP [cytosol] + Phosphate [cytosol] + H+ [cytosol] + Pb [extracellular space]. Lead (Pb+2) ABC transporter, encoded by bin24.fa_assembly.RAST.CDS.2277. MetaNetX MNXR136339.
- Phosphoenolpyruvate [cytosol] + Salicin [extracellular space] ⇌ Pyruvate [cytosol] + Salicin-6P [cytosol]. salicin transport via PEP:Pyr PTS, encoded by bin24.fa_assembly.RAST.CDS.2299 and bin24.fa_assembly.RAST.CDS.2299_mRNA. MetaNetX MNXR104266.
- Phosphoenolpyruvate [cytosol] + GLUM [extracellular space] ⇌ Pyruvate [cytosol] + D-Glucosamine phosphate [cytosol]. D-glucosamine transport via PEP:Pyr PTS, encoded by bin24.fa_assembly.RAST.CDS.2299 and bin24.fa_assembly.RAST.CDS.2299_mRNA. MetaNetX MNXR100034.
- Phosphoenolpyruvate [cytosol] + Sucrose [extracellular space] ⇌ Pyruvate [cytosol] + 6-Phosphosucrose [cytosol]. sucrose transport via PEP:Pyr PTS, encoded by bin24.fa_assembly.RAST.CDS.2299 and bin24.fa_assembly.RAST.CDS.2299_mRNA. MetaNetX MNXR104643.
- Phosphoenolpyruvate [cytosol] + N-Acetyl-D-glucosamine [extracellular space] ⇌ Pyruvate [cytosol] + N-Acetyl-D-glucosamine 6-phosphate [cytosol]. N-Acetyl-D-glucosamine transport via PEP:Pyr PTS, encoded by bin24.fa_assembly.RAST.CDS.2299 and bin24.fa_assembly.RAST.CDS.2299_mRNA. MetaNetX MNXR95253.
- Phosphoenolpyruvate [cytosol] + D-Mannose [extracellular space] ⇌ Pyruvate [cytosol] + D-mannose-6-phosphate [cytosol]. D-mannose transport via PEP:Pyr PTS, encoded by bin24.fa_assembly.RAST.CDS.2299 and bin24.fa_assembly.RAST.CDS.2299_mRNA. MetaNetX MNXR138580.
- H2O [cytosol] + ATP [cytosol] + Cu2+ [extracellular space] → ADP [cytosol] + Phosphate [cytosol] + Cu2+ [cytosol] + H+ [cytosol]. Copper transport via ABC system, encoded by bin24.fa_assembly.RAST.CDS.2277. MetaNetX MNXR96952.
- H2O [cytosol] + ATP [cytosol] + Sulfate [extracellular space] → ADP [cytosol] + Phosphate [cytosol] + Sulfate [cytosol] + H+ [cytosol]. sulfate-transporting ATPase (EC 3.6.3.25), encoded by bin24.fa_assembly.RAST.CDS.2559 and bin24.fa_assembly.RAST.CDS.2557 and bin24.fa_assembly.RAST.CDS.2557_mRNA and bin24.fa_assembly.RAST.CDS.2559_mRNA and bin24.fa_assembly.RAST.CDS.2560 and bin24.fa_assembly.RAST.CDS.2560_mRNA and bin24.fa_assembly.RAST.CDS.2558 and bin24.fa_assembly.RAST.CDS.2558_mRNA.
- D-Glucose [extracellular space] + Phosphoenolpyruvate [cytosol] → Pyruvate [cytosol] + D-glucose-6-phosphate [cytosol]. D-glucose transport via PEP:Pyr PTS, encoded by bin24.fa_assembly.RAST.CDS.2299 and bin24.fa_assembly.RAST.CDS.2299_mRNA. MetaNetX MNXR100237.
- H+ [extracellular space] + Nitrate [extracellular space] → H+ [cytosol] + Nitrate [cytosol]. nitrate transport in via proton symport, encoded by (bin24.fa_assembly.RAST.CDS.2164 and bin24.fa_assembly.RAST.CDS.2164_mRNA) or bin24.fa_assembly.RAST.CDS.1908. MetaNetX MNXR101993.
- 3 H+ [extracellular space] + Nitrate [cytosol] + Cytochrome c2+ [cytosol] → H2O [cytosol] + Nitrite [cytosol] + Cytochrome c3+ [cytosol]. Nitrate reductase cytochrome-c type (2 protons translocated), encoded by bin24.fa_assembly.RAST.CDS.1397 and bin24.fa_assembly.RAST.CDS.2603 and bin24.fa_assembly.RAST.CDS.1397_mRNA and bin24.fa_assembly.RAST.CDS.2603_mRNA and bin24.fa_assembly.RAST.CDS.1396 and bin24.fa_assembly.RAST.CDS.1396_mRNA. MetaNetX MNXR137933.
- Ubiquinol-8 [cytosol] + 2 Cytochrome c3+ [cytosol] → 2 H+ [extracellular space] + Ubiquinone-8 [cytosol] + 2 Cytochrome c2+ [cytosol]. cytochrome-c reductase (ubiquinol: 2 protons), encoded by bin24.fa_assembly.RAST.CDS.917_mRNA and bin24.fa_assembly.RAST.CDS.915 and bin24.fa_assembly.RAST.CDS.917 and bin24.fa_assembly.RAST.CDS.915_mRNA. MetaNetX MNXR137921.
- Co2+ [cytosol] ⇌ Co2+ [extracellular space]. cobalt (Co+2) transport via diffusion (extracellular to periplasm), encoded by bin24.fa_assembly.RAST.CDS.2302_mRNA and bin24.fa_assembly.RAST.CDS.2302. Rhea 32780; MetaNetX MNXR96821.
- H+ [extracellular space] + Tetrathionate [extracellular space] ⇌ H+ [cytosol] + Tetrathionate [cytosol]. Tetrathionate transport in via proton symport, no gene assigned. MetaNetX MNXR135015.
- H2O [cytosol] + ATP [cytosol] + fe3 [extracellular space] → ADP [cytosol] + Phosphate [cytosol] + H+ [cytosol] + fe3 [cytosol]. ATP phosphohydrolase (ferric-ion-transporting) (EC 3.6.3.30), no gene assigned. Rhea 12333; MetaNetX MNXR99525.
- H+ [extracellular space] + D-Lactate [extracellular space] ⇌ H+ [cytosol] + D-Lactate [cytosol]. D-lactate transport via proton symport (periplasm), no gene assigned. MetaNetX MNXR97838.
- H+ [cytosol] + Fumarate [cytosol] → H+ [extracellular space] + Fumarate [extracellular space]. Transport of dicarboxylates, extracellular (EC 2.A.56.-.-), no gene assigned. MetaNetX MNXR99713.
- AMP [extracellular space] + H+ [extracellular space] → AMP [cytosol] + H+ [cytosol]. AMP transport in/out via proton symport, no gene assigned. MetaNetX MNXR95831.
- H+ [cytosol] + 5-Methylthio-D-ribose [cytosol] → H+ [extracellular space] + 5-Methylthio-D-ribose [extracellular space]. 5-Methylthio-D-ribose transport in/out via proton symport, no gene assigned. MetaNetX MNXR137957.
- GSH [extracellular space] + H+ [extracellular space] → GSH [cytosol] + H+ [cytosol]. Glutathione transport via proton symport, no gene assigned. MetaNetX MNXR137062.
- H+ [extracellular space] + Riboflavin [extracellular space] → H+ [cytosol] + Riboflavin [cytosol]. riboflavin transport in via proton symport, no gene assigned. MetaNetX MNXR104030.
- Mn2+ [extracellular space] + H+ [extracellular space] → Mn2+ [cytosol] + H+ [cytosol]. manganese transport in via proton symport (EC 2.A.55.-.-), no gene assigned. MetaNetX MNXR101681.
- H+ [extracellular space] + Folate [extracellular space] → H+ [cytosol] + Folate [cytosol]. folate transport via proton simport, no gene assigned. MetaNetX MNXR99612.
- Formate [cytosol] + Oxalate [extracellular space] ⇌ Formate [extracellular space] + Oxalate [cytosol]. TRANS-RXN-213.ce, encoded by bin24.fa_assembly.RAST.CDS.2008_mRNA and bin24.fa_assembly.RAST.CDS.2008. MetaNetX MNXR102242.
- Formate [extracellular space] + H+ [extracellular space] ⇌ Formate [cytosol] + H+ [cytosol]. formate transport in via proton symport, no gene assigned. MetaNetX MNXR99621.

Genes: bin24.fa_assembly.RAST.CDS.2160_mRNA, bin24.fa_assembly.RAST.CDS.2160, bin24.fa_assembly.RAST.CDS.2277, bin24.fa_assembly.RAST.CDS.2299, bin24.fa_assembly.RAST.CDS.2299_mRNA, bin24.fa_assembly.RAST.CDS.2559, bin24.fa_assembly.RAST.CDS.2557, bin24.fa_assembly.RAST.CDS.2557_mRNA, bin24.fa_assembly.RAST.CDS.2559_mRNA, bin24.fa_assembly.RAST.CDS.2560, bin24.fa_assembly.RAST.CDS.2560_mRNA, bin24.fa_assembly.RAST.CDS.2558, bin24.fa_assembly.RAST.CDS.2558_mRNA, bin24.fa_assembly.RAST.CDS.2164, bin24.fa_assembly.RAST.CDS.2164_mRNA, bin24.fa_assembly.RAST.CDS.1908, bin24.fa_assembly.RAST.CDS.1397, bin24.fa_assembly.RAST.CDS.2603, bin24.fa_assembly.RAST.CDS.1397_mRNA, bin24.fa_assembly.RAST.CDS.2603_mRNA, bin24.fa_assembly.RAST.CDS.1396, bin24.fa_assembly.RAST.CDS.1396_mRNA, bin24.fa_assembly.RAST.CDS.2008_mRNA, bin24.fa_assembly.RAST.CDS.2008, bin24.fa_assembly.RAST.CDS.917_mRNA, bin24.fa_assembly.RAST.CDS.915, bin24.fa_assembly.RAST.CDS.917, bin24.fa_assembly.RAST.CDS.915_mRNA, bin24.fa_assembly.RAST.CDS.2302_mRNA, bin24.fa_assembly.RAST.CDS.2302